One subsystem of AGORA2 Escherichia coli DEC3B, a genome-scale metabolic model of Escherichia coli DEC3B, version 2.01: 4 reactions and 7 genes.

reaction | equation | compartment | EC | gene rule | PMID
Diphosphomevalonate Decarboxylase, Cytosol | (R)-5-Diphosphomevalonate + ATP => ADP + CO2 + Isopentenyl diphosphate + phosphate | cytosol | - | WP_000137640.1 | -
Isopentenyl-Diphosphate D-Isomerase | Isopentenyl diphosphate <=> Dimethylallyl diphosphate | cytosol | 5.3.3.2 | BE79_RS08100 or WP_001192814.1 | -
(2E,6E)-farnesyl-diphosphate diphosphate-lyase(alpha-farnesene-forming) | Farnesyl diphosphate <=> alpha-Farnesene + Diphosphate | cytosol | - | WP_001297933.1 or BE79_RS10775 | -
Mevalonate Kinase (ATP) Cytosol | ATP + (R)-mevalonate => (R)-5-phosphonatomevalonate(3-) + ADP + H+ | cytosol | - | WP_001219315.1 or BE79_RS10650 | -

Genes: WP_000137640.1, WP_001297933.1, BE79_RS10775, BE79_RS08100, WP_001192814.1, WP_001219315.1, BE79_RS10650

Subsystem: Squalene and cholesterol synthesis